A KEGG organism pathway
Organism: Vibrio owensii (Prokaryotes > Bacteria > other Gammaproteobacteria > Vibrio) (part 5 of 9)
Projected from a reference pathway through KEGG orthologs, so not all of it need apply to this organism.

[Reaction sequence 69 (genes listed for only part of it)]
7) D-Fructose 6-phosphate + D-Glyceraldehyde 3-phosphate <=> D-Erythrose 4-phosphate + D-Xylulose 5-phosphate. Reaction R01067 (A9237_10830, A9237_23010), as in step 8 of reaction sequence 5.
8) D-Erythrose 4-phosphate + Glycerone phosphate <=> Sedoheptulose 1,7-bisphosphate. Sedoheptulose 1,7-bisphosphate <=> Glycerone phosphate + D-Erythrose 4-phosphate (R01829, EC 4.1.2.13). Catalysed by fructose-bisphosphate aldolase, class II: A9237_10850, A9237_25145.
9) From the product of step 7: D-Erythrose 4-phosphate + D-Fructose 6-phosphate <=> Sedoheptulose 7-phosphate + D-Glyceraldehyde 3-phosphate. Reaction R08575 (A9237_23005), as in step 7 of reaction sequence 5.
10) From the product of step 8: Sedoheptulose 1,7-bisphosphate <=> Sedoheptulose 7-phosphate. Reaction R01845. No gene is listed for this step.
11) Sedoheptulose 7-phosphate + D-Glyceraldehyde 3-phosphate <=> D-Ribose 5-phosphate + D-Xylulose 5-phosphate. Reaction R01641 (A9237_10830, A9237_23010), as in step 6 of reaction sequence 5.
12) D-Ribose 5-phosphate <=> D-Ribulose 5-phosphate. Reaction R01056 (A9237_10885, A9237_17205), as in step 5 of reaction sequence 5.
13) From the product of step 11: D-Xylulose 5-phosphate <=> D-Ribulose 5-phosphate. Reaction R01529 (A9237_10005, A9237_17200), as in step 4 of reaction sequence 5.
14) D-Ribulose 5-phosphate <=> D-Ribulose 1,5-bisphosphate. ATP + D-Ribulose 5-phosphate <=> ADP + D-Ribulose 1,5-bisphosphate (R01523, EC 2.7.1.19). Catalysed by phosphoribulokinase: A9237_09760.

[Reaction sequence 70]
1) L-Leucine <=> 4-Methyl-2-oxopentanoate. L-Leucine + 2-Oxoglutarate <=> 4-Methyl-2-oxopentanoate + L-Glutamate (R01090, EC 2.6.1.42). Catalysed by branched-chain amino acid aminotransferase: A9237_08205.
2) 4-Methyl-2-oxopentanoate + Enzyme N6-(lipoyl)lysine => [Dihydrolipoyllysine-residue (2-methylpropanoyl)transferase] S-(3-methylbutanoyl)dihydrolipoyllysine. 4-Methyl-2-oxopentanoate + Thiamin diphosphate <=> 3-Methyl-1-hydroxybutyl-ThPP + CO2 (R07601, EC 1.2.4.4). Catalysed by 2-oxoisovalerate dehydrogenase E1 component subunit alpha: A9237_19910; 2-oxoisovalerate dehydrogenase E1 component subunit beta: A9237_19905. Then: 3-Methyl-1-hydroxybutyl-ThPP + Enzyme N6-(lipoyl)lysine <=> [Dihydrolipoyllysine-residue (2-methylpropanoyl)transferase] S-(3-methylbutanoyl)dihydrolipoyllysine + Thiamin diphosphate (R07602, EC 1.2.4.4). Catalysed by 2-oxoisovalerate dehydrogenase E1 component subunit alpha: A9237_19910; 2-oxoisovalerate dehydrogenase E1 component subunit beta: A9237_19905.
3) [Dihydrolipoyllysine-residue (2-methylpropanoyl)transferase] S-(3-methylbutanoyl)dihydrolipoyllysine <=> 3-Methylbutanoyl-CoA + Enzyme N6-(dihydrolipoyl)lysine. 3-Methylbutanoyl-CoA + Enzyme N6-(dihydrolipoyl)lysine <=> CoA + [Dihydrolipoyllysine-residue (2-methylpropanoyl)transferase] S-(3-methylbutanoyl)dihydrolipoyllysine (R04097, EC 2.3.1.168). Catalysed by 2-oxoisovalerate dehydrogenase E2 component (dihydrolipoyl transacylase): A9237_19900.
4) Enzyme N6-(dihydrolipoyl)lysine <=> Enzyme N6-(lipoyl)lysine. Reaction R07618 (A9237_09940, A9237_11340), as in step 6 of reaction sequence 6.
5) From the product of step 3: 3-Methylbutanoyl-CoA <=> 3-Methylcrotonyl-CoA. 3-Methylbutanoyl-CoA + FAD <=> 3-Methylcrotonyl-CoA + FADH2 (R04095, EC 1.3.8.4). Catalysed by isovaleryl-CoA dehydrogenase: A9237_19650.
6) 3-Methylcrotonyl-CoA <=> 3-Methylglutaconyl-CoA. ATP + 3-Methylcrotonyl-CoA + HCO3- <=> ADP + Orthophosphate + 3-Methylglutaconyl-CoA (R04138, EC 6.4.1.4). Catalysed by 3-methylcrotonyl-CoA carboxylase beta subunit: A9237_19645.
7) 3-Methylglutaconyl-CoA <=> (S)-3-Hydroxy-3-methylglutaryl-CoA. (S)-3-Hydroxy-3-methylglutaryl-CoA <=> 3-Methylglutaconyl-CoA + H2O (R02085, EC 4.2.1.18). Catalysed by methylglutaconyl-CoA hydratase: A9237_19640.
8) (S)-3-Hydroxy-3-methylglutaryl-CoA <=> Acetoacetate. (S)-3-Hydroxy-3-methylglutaryl-CoA <=> Acetyl-CoA + Acetoacetate (R01360, EC 4.1.3.4). Catalysed by hydroxymethylglutaryl-CoA lyase: A9237_19635.

[Reaction sequence 71 (genes listed for only part of it)]
1) alpha-D-Glucose <=> alpha-D-Glucose 6-phosphate. Reaction R01786 or R02189 or R09085. No gene is listed for this step.
2) alpha-D-Glucose 6-phosphate <=> D-Fructose 6-phosphate. Reaction R13199 (A9237_10055), as in step 9 of reaction sequence 5.
3) D-Fructose 6-phosphate <=> D-Fructose 1,6-bisphosphate. ATP + D-Fructose 6-phosphate <=> ADP + D-Fructose 1,6-bisphosphate (R00756, EC 2.7.1.11). Catalysed by 6-phosphofructokinase 1: A9237_09405.
4) D-Fructose 1,6-bisphosphate <=> Glycerone phosphate + D-Glyceraldehyde 3-phosphate. Reaction R01068 (A9237_10850, A9237_25145), as in step 7 of reaction sequence 20.
5) Glycerone phosphate <=> D-Glyceraldehyde 3-phosphate. Reaction R01015 (A9237_07025), as in step 6 of reaction sequence 20.
6) D-Glyceraldehyde 3-phosphate <=> 3-Phospho-D-glyceroyl phosphate. Reaction R01061 (A9237_13315, A9237_19060), as in step 5 of reaction sequence 20.
7) 3-Phospho-D-glyceroyl phosphate <=> 3-Phospho-D-glycerate. Reaction R01512 (A9237_10845), as in step 4 of reaction sequence 20.
8) 3-Phospho-D-glycerate <=> 2-Phospho-D-glycerate. Reaction R01518 (A9237_25950, A9237_09520), as in step 3 of reaction sequence 20.
9) 2-Phospho-D-glycerate <=> Phosphoenolpyruvate. Reaction R00658 (A9237_11035, A9237_24750), as in step 2 of reaction sequence 20.
10) Phosphoenolpyruvate <=> Pyruvate. ATP + Pyruvate <=> ADP + Phosphoenolpyruvate (R00200, EC 2.7.1.40). Catalysed by pyruvate kinase: A9237_06455, A9237_13880.

[Reaction sequence 72 (genes listed for only part of it)]
1) Acetyl-CoA <=> Pyruvate. Reaction R01196 or R10866. No gene is listed for this step.
2) Pyruvate <=> Phosphoenolpyruvate. ATP + Pyruvate + H2O <=> AMP + Phosphoenolpyruvate + Orthophosphate (R00199, EC 2.7.9.2). Catalysed by pyruvate, water dikinase: A9237_24010.
3) Phosphoenolpyruvate <=> Oxaloacetate. Orthophosphate + Oxaloacetate <=> H2O + Phosphoenolpyruvate + CO2 (R00345, EC 4.1.1.31). Catalysed by phosphoenolpyruvate carboxylase: A9237_09905.
4) Oxaloacetate <=> (S)-Malate. Reaction R00342 (A9237_06605), as in step 10 of reaction sequence 6.
5) (S)-Malate <=> Fumarate. Reaction R01082 (A9237_14905, aspA, A9237_23255), as in step 9 of reaction sequence 6.
6) Fumarate <=> Succinate. Reaction R02164 (A9237_04065, sdhB, A9237_04075, A9237_04070, A9237_09470, A9237_09465, A9237_09460, A9237_09455), as in step 8 of reaction sequence 6.
7) Succinate <=> Succinyl-CoA. Reaction R00405 (A9237_04040, A9237_04045), as in step 7 of reaction sequence 6.
8) Succinyl-CoA <=> 2-Oxoglutarate. Reaction R01197. No gene is listed for this step.
9) 2-Oxoglutarate <=> Isocitrate. Reaction R00267 (A9237_03260), as in step 3 of reaction sequence 6.
10) Isocitrate <=> cis-Aconitate. Reaction R01900 (A9237_11435), as in step 2 of reaction sequence 6.
11) cis-Aconitate <=> Citrate. Reaction R01325 (A9237_11435), as in step 2 of reaction sequence 6.
12) Citrate <=> (3S)-Citryl-CoA. Reaction R01322. No gene is listed for this step.
13) (3S)-Citryl-CoA <=> Oxaloacetate + Acetyl-CoA. Reaction R00354. No gene is listed for this step.

[Reaction sequence 73 (genes listed for only part of it)]
1) Malonyl-[acyl-carrier protein] <=> Malonyl-[acp] methyl ester. S-Adenosyl-L-methionine + Malonyl-[acyl-carrier protein] <=> S-Adenosyl-L-homocysteine + Malonyl-[acp] methyl ester (R09543, EC 2.1.1.197). Catalysed by malonyl-CoA O-methyltransferase: A9237_02335.
2) Malonyl-[acp] methyl ester <=> 3-Ketoglutaryl-[acp] methyl ester. Malonyl-[acp] methyl ester + Malonyl-[acyl-carrier protein] <=> 3-Ketoglutaryl-[acp] methyl ester + CO2 + Acyl-carrier protein (R10115, EC 2.3.1.179, 2.3.1.41). Catalysed by 3-oxoacyl-[acyl-carrier-protein] synthase I: A9237_13100; 3-oxoacyl-[acyl-carrier-protein] synthase II: A9237_13825.
3) 3-Ketoglutaryl-[acp] methyl ester <=> 3-Hydroxyglutaryl-[acp] methyl ester. 3-Ketoglutaryl-[acp] methyl ester + NADPH + H+ <=> 3-Hydroxyglutaryl-[acp] methyl ester + NADP+ (R10116, EC 1.1.1.100). Catalysed by 3-oxoacyl-[acyl-carrier protein] reductase: A9237_02600, fabG, A9237_23795.
4) 3-Hydroxyglutaryl-[acp] methyl ester <=> Enoylglutaryl-[acp] methyl ester. 3-Hydroxyglutaryl-[acp] methyl ester <=> Enoylglutaryl-[acp] methyl ester + H2O (R10117, EC 4.2.1.59). Catalysed by 3-hydroxyacyl-[acyl-carrier-protein] dehydratase: A9237_12505.
5) Enoylglutaryl-[acp] methyl ester <=> Glutaryl-[acp] methyl ester. Reaction R10118. No gene is listed for this step.
6) Glutaryl-[acp] methyl ester <=> 3-Ketopimeloyl-[acp] methyl ester. Glutaryl-[acp] methyl ester + Malonyl-[acyl-carrier protein] <=> 3-Ketopimeloyl-[acp] methyl ester + CO2 + Acyl-carrier protein (R10119, EC 2.3.1.179, 2.3.1.41). Catalysed by 3-oxoacyl-[acyl-carrier-protein] synthase I: A9237_13100; 3-oxoacyl-[acyl-carrier-protein] synthase II: A9237_13825.
7) 3-Ketopimeloyl-[acp] methyl ester <=> 3-Hydroxypimeloyl-[acp] methyl ester. 3-Ketopimeloyl-[acp] methyl ester + NADPH + H+ <=> 3-Hydroxypimeloyl-[acp] methyl ester + NADP+ (R10120, EC 1.1.1.100). Catalysed by 3-oxoacyl-[acyl-carrier protein] reductase: A9237_02600, fabG, A9237_23795.
8) 3-Hydroxypimeloyl-[acp] methyl ester <=> Enoylpimeloyl-[acp] methyl ester. 3-Hydroxypimeloyl-[acp] methyl ester <=> Enoylpimeloyl-[acp] methyl ester + H2O (R10121, EC 4.2.1.59). Catalysed by 3-hydroxyacyl-[acyl-carrier-protein] dehydratase: A9237_12505.
9) Enoylpimeloyl-[acp] methyl ester <=> Pimeloyl-[acyl-carrier protein] methyl ester. Reaction R10122. No gene is listed for this step.
10) Pimeloyl-[acyl-carrier protein] methyl ester <=> Pimeloyl-[acyl-carrier protein]. Pimeloyl-[acyl-carrier protein] methyl ester + H2O <=> Pimeloyl-[acyl-carrier protein] + Methanol (R09725, EC 3.1.1.85). Catalysed by pimeloyl-[acyl-carrier protein] methyl ester esterase: A9237_07485.

[Reaction sequence 74 (genes listed for only part of it)]
1) Glycine <=> L-Serine. Reaction R00945 (glyA), as in step 1 of reaction sequence 44.
2) L-Serine <=> Hydroxypyruvate. L-Serine + Glyoxylate <=> Hydroxypyruvate + Glycine (R00588, EC 2.6.1.45). Catalysed by alanine-glyoxylate transaminase / serine-glyoxylate transaminase / serine-pyruvate transaminase: A9237_10185.
3) Hydroxypyruvate <=> D-Glycerate. D-Glycerate + NAD+ <=> Hydroxypyruvate + NADH + H+ (R01388, EC 1.1.1.29). Catalysed by glycerate dehydrogenase: A9237_10360.
4) D-Glycerate <=> 2-Phospho-D-glycerate. D-Glycerate + ATP <=> 2-Phospho-D-glycerate + ADP (R08572, EC 2.7.1.165). Catalysed by glycerate 2-kinase: A9237_16550.
5) 2-Phospho-D-glycerate <=> Phosphoenolpyruvate. Reaction R00658 (A9237_11035, A9237_24750), as in step 2 of reaction sequence 20.
6) Phosphoenolpyruvate <=> Oxaloacetate. Reaction R00345 (A9237_09905), as in step 3 of reaction sequence 72.
7) Oxaloacetate <=> (S)-Malate. Reaction R00342 (A9237_06605), as in step 10 of reaction sequence 6.
8) (S)-Malate <=> L-Malyl-CoA. Reaction R01256. No gene is listed for this step.
9) L-Malyl-CoA <=> Glyoxylate. Reaction R00473. No gene is listed for this step.
10) Glyoxylate <=> Glycine. Reaction R00588 (A9237_10185), as in step 2 of reaction sequence 74.

[Reaction sequence 75 (genes listed for only part of it)]
1) D-Ribulose 1,5-bisphosphate <=> 2-Phosphoglycolate + 3-Phospho-D-glycerate. Reaction R03140. No gene is listed for this step.
2) 2-Phosphoglycolate <=> Glycolate. 2-Phosphoglycolate + H2O <=> Glycolate + Orthophosphate (R01334, EC 3.1.3.18). Catalysed by phosphoglycolate phosphatase: A9237_09710.
3) Glycolate + Oxygen <=> Glyoxylate + Hydrogen peroxide. Reaction R00475. No gene is listed for this step.
4) Hydrogen peroxide => Oxygen. 2 Hydrogen peroxide <=> Oxygen + 2 H2O (R00009, EC 1.11.1.6). Catalysed by catalase: A9237_18440, A9237_24410.
5) From the product of step 3: Glyoxylate + L-Glutamate <=> 2-Oxoglutarate + Glycine. Glycine + 2-Oxoglutarate <=> Glyoxylate + L-Glutamate (R00372, EC 2.6.1.44, 2.6.1.-). Catalysed by alanine-glyoxylate transaminase / serine-glyoxylate transaminase / serine-pyruvate transaminase: A9237_10185; 2-aminoadipate transaminase: A9237_23855.
* Alternative to step 5: Glyoxylate <=> Glycine. L-Alanine + Glyoxylate <=> Pyruvate + Glycine (R00369, EC 2.6.1.44, 2.6.1.-). Catalysed by alanine-glyoxylate transaminase / serine-glyoxylate transaminase / serine-pyruvate transaminase: A9237_10185; 2-aminoadipate transaminase: A9237_23855.
6) Glycine <=> L-Serine. Reaction R00945 (glyA), as in step 1 of reaction sequence 44.
7) L-Serine + Glyoxylate <=> Hydroxypyruvate + Glycine. Reaction R00588 (A9237_10185), as in step 2 of reaction sequence 74.
8) Hydroxypyruvate <=> D-Glycerate. Reaction R01388 (A9237_10360), as in step 3 of reaction sequence 74.
9) D-Glycerate <=> 3-Phospho-D-glycerate. Reaction R01514. No gene is listed for this step.
10) From the product of step 7: Glycine <=> Ammonia. Reaction R01221 (A9237_20580, A9237_09940, A9237_11340, gcvT, A9237_20585), as in step 4 of reaction sequence 47.

[Reaction sequence 76]
1) L-Valine <=> 3-Methyl-2-oxobutanoic acid. Reaction R01214 (A9237_08205), as in step 5 of reaction sequence 7.
2) 3-Methyl-2-oxobutanoic acid <=> 2-Dehydropantoate. 5,10-Methylenetetrahydrofolate + 3-Methyl-2-oxobutanoic acid + H2O <=> Tetrahydrofolate + 2-Dehydropantoate (R01226, EC 2.1.2.11). Catalysed by 3-methyl-2-oxobutanoate hydroxymethyltransferase: A9237_11390.
3) 2-Dehydropantoate <=> (R)-Pantoate. (R)-Pantoate + NADP+ <=> 2-Dehydropantoate + NADPH + H+ (R02472, EC 1.1.1.169). Catalysed by 2-dehydropantoate 2-reductase: A9237_12215.
4) New starting compound: L-Aspartate <=> beta-Alanine. L-Aspartate <=> beta-Alanine + CO2 (R00489, EC 4.1.1.11, 4.1.1.15). Catalysed by glutamate decarboxylase: A9237_13245; aspartate 1-decarboxylase: A9237_01770.
5) (R)-Pantoate + beta-Alanine <=> Pantothenate. ATP + (R)-Pantoate + beta-Alanine <=> AMP + Diphosphate + Pantothenate (R02473, EC 6.3.2.1). Catalysed by pantoate--beta-alanine ligase: A9237_11385.

[Reaction sequence 77 (genes listed for only part of it)]
1) UDP <=> dUDP. Reaction R02018 (A9237_14620, A9237_24905, A9237_14615, A9237_24900), as in step 7 of reaction sequence 19.
2) dUDP <=> dUTP. Reaction R02331 (A9237_05345), as in step 8 of reaction sequence 19.
3) dUTP <=> dUMP. Reaction R02100. No gene is listed for this step.
4) dUMP <=> dTMP. dUMP + 5,10-Methylenetetrahydrofolate <=> Dihydrofolate + dTMP (R02101, EC 2.1.1.45). Catalysed by thymidylate synthase: A9237_05770.
5) dTMP <=> dTDP. ATP + dTMP <=> ADP + dTDP (R02094, EC 2.7.4.9). Catalysed by dTMP kinase: A9237_13840.
6) dTDP <=> dTTP. ATP + dTDP <=> ADP + dTTP (R02093, EC 2.7.4.6). Catalysed by nucleoside-diphosphate kinase: A9237_05345.

[Reaction sequence 78 (genes listed for only part of it)]
1) AMP <=> IMP. Reaction R00181. No gene is listed for this step.
2) IMP <=> Inosine. IMP + H2O <=> Inosine + Orthophosphate (R01126, EC 3.1.3.5). Catalysed by 5'-nucleotidase: A9237_20825; 5'/3'-nucleotidase: A9237_11060; 5'-nucleotidase / UDP-sugar diphosphatase: ushA (A9237_01910), ushA (A9237_04570).
3) From the substrate of step 1: AMP <=> Adenosine. AMP + H2O <=> Adenosine + Orthophosphate (R00183, EC 3.1.3.5). Catalysed by 5'-nucleotidase: A9237_20825; 5'/3'-nucleotidase: A9237_11060; 5'-nucleotidase / UDP-sugar diphosphatase: ushA.
4) Adenosine <=> Inosine. Adenosine + H2O <=> Inosine + Ammonia (R01560, EC 3.5.4.4). Catalysed by adenosine deaminase: A9237_07650; purine-nucleoside/S-methyl-5'-thioadenosine phosphorylase / adenosine deaminase: A9237_05610.
5) Inosine <=> Hypoxanthine. Inosine + Orthophosphate <=> Hypoxanthine + alpha-D-Ribose 1-phosphate (R01863, EC 2.4.2.1). Catalysed by purine-nucleoside phosphorylase: A9237_01085, A9237_11755, A9237_18025; purine-nucleoside/S-methyl-5'-thioadenosine phosphorylase / adenosine deaminase: A9237_05610; purine/pyrimidine-nucleoside phosphorylase: A9237_26570.
6) Hypoxanthine <=> Xanthine. Reaction R01768 or R01769. No gene is listed for this step.
7) Xanthine <=> Urate. Reaction R02103 or R02107. No gene is listed for this step.

[Reaction sequence 79 (genes listed for only part of it)]
1) L-Glutamate <=> 4-Aminobutanoate. L-Glutamate <=> 4-Aminobutanoate + CO2 (R00261, EC 4.1.1.15). Catalysed by glutamate decarboxylase: A9237_13245.
2) 4-Aminobutanoate <=> Succinate semialdehyde. Reaction R01648 or R10178. No gene is listed for this step.
3) Succinate semialdehyde <=> Succinate. Succinate semialdehyde + NAD+ + H2O <=> Succinate + NADH + H+ (R00713, EC 1.2.1.16). Catalysed by succinate-semialdehyde dehydrogenase / glutarate-semialdehyde dehydrogenase: gabD (A9237_10645). Alternatively: Succinate semialdehyde + NADP+ + H2O <=> Succinate + NADPH + H+ (R00714, EC 1.2.1.16, 1.2.1.79). Catalysed by succinate-semialdehyde dehydrogenase / glutarate-semialdehyde dehydrogenase: gabD.

[Reaction sequence 80 (genes listed for only part of it)]
1) D-Ribulose 5-phosphate <=> D-Arabinose 5-phosphate. D-Arabinose 5-phosphate <=> D-Ribulose 5-phosphate (R01530, EC 5.3.1.13). Catalysed by arabinose-5-phosphate isomerase: A9237_10420.
2) D-Arabinose 5-phosphate <=> 3-Deoxy-D-manno-octulosonate 8-phosphate. 3-Deoxy-D-manno-octulosonate 8-phosphate + Orthophosphate <=> Phosphoenolpyruvate + D-Arabinose 5-phosphate + H2O (R03254, EC 2.5.1.55). Catalysed by 2-dehydro-3-deoxyphosphooctonate aldolase (KDO 8-P synthase): A9237_04575.
3) 3-Deoxy-D-manno-octulosonate 8-phosphate <=> 3-Deoxy-D-manno-octulosonate. Reaction R03350. No gene is listed for this step.
4) 3-Deoxy-D-manno-octulosonate <=> CMP-3-deoxy-D-manno-octulosonate. CTP + 3-Deoxy-D-manno-octulosonate <=> Diphosphate + CMP-3-deoxy-D-manno-octulosonate (R03351, EC 2.7.7.38). Catalysed by 3-deoxy-manno-octulosonate cytidylyltransferase (CMP-KDO synthetase): A9237_03400.

[Reaction sequence 81 (genes listed for only part of it)]
1) Pyruvate <=> (R)-2-Methylmalate. Reaction R07399. No gene is listed for this step.
2) (R)-2-Methylmalate <=> 2-Methylmaleate. (R)-2-Methylmalate <=> 2-Methylmaleate + H2O (R03896, EC 4.2.1.35). Catalysed by 3-isopropylmalate/(R)-2-methylmalate dehydratase large subunit: A9237_06515; 3-isopropylmalate/(R)-2-methylmalate dehydratase small subunit: A9237_06520.
3) 2-Methylmaleate <=> D-erythro-3-Methylmalate. 2-Methylmaleate + H2O <=> D-erythro-3-Methylmalate (R03898, EC 4.2.1.35). Catalysed by 3-isopropylmalate/(R)-2-methylmalate dehydratase large subunit: A9237_06515; 3-isopropylmalate/(R)-2-methylmalate dehydratase small subunit: A9237_06520.
4) D-erythro-3-Methylmalate <=> 2-Oxobutanoate. 2-Oxobutanoate + CO2 + NADH + H+ <=> D-erythro-3-Methylmalate + NAD+ (R00994, EC 1.1.1.85). Catalysed by 3-isopropylmalate dehydrogenase: A9237_06510.

[Reaction sequence 82 (genes listed for only part of it)]
1) L-Methionine <=> S-Adenosyl-L-methionine. Orthophosphate + Diphosphate + S-Adenosyl-L-methionine <=> ATP + L-Methionine + H2O (R00177, EC 2.5.1.6). Catalysed by S-adenosylmethionine synthetase: A9237_10825.
2) S-Adenosyl-L-methionine <=> S-Adenosyl-L-homocysteine. Reaction R10404. No gene is listed for this step.
3) S-Adenosyl-L-homocysteine <=> S-Ribosyl-L-homocysteine. S-Adenosyl-L-homocysteine + H2O <=> S-Ribosyl-L-homocysteine + Adenine (R00194, EC 3.2.2.9). Catalysed by adenosylhomocysteine nucleosidase: A9237_05990, A9237_22565, A9237_24340.
4) S-Ribosyl-L-homocysteine <=> L-Homocysteine. S-Ribosyl-L-homocysteine <=> (S)-4,5-Dihydroxypentane-2,3-dione + L-Homocysteine (R01291, EC 4.4.1.21). Catalysed by S-ribosylhomocysteine lyase: A9237_11235.
5) L-Homocysteine <=> L-Cystathionine. Reaction R10305. No gene is listed for this step.
6) L-Cystathionine <=> L-Cysteine. Reaction R01001. No gene is listed for this step.

[Reaction sequence 83 (genes listed for only part of it)]
1) L-Arginine <=> N2-Succinyl-L-arginine. Succinyl-CoA + L-Arginine <=> CoA + N2-Succinyl-L-arginine (R00832, EC 2.3.1.109). Catalysed by arginine N-succinyltransferase: A9237_09740.
2) N2-Succinyl-L-arginine <=> N2-Succinyl-L-ornithine. Reaction R04189. No gene is listed for this step.
3) N2-Succinyl-L-ornithine <=> N-Succinyl-L-glutamate 5-semialdehyde. Reaction R04217. No gene is listed for this step.
4) N-Succinyl-L-glutamate 5-semialdehyde <=> N-Succinyl-L-glutamate. N-Succinyl-L-glutamate 5-semialdehyde + NAD+ + H2O <=> N-Succinyl-L-glutamate + NADH + H+ (R05049, EC 1.2.1.71). Catalysed by succinylglutamic semialdehyde dehydrogenase: A9237_09745.
5) N-Succinyl-L-glutamate <=> L-Glutamate. N-Succinyl-L-glutamate + H2O <=> L-Glutamate + Succinate (R00411, EC 3.5.1.96). Catalysed by succinylglutamate desuccinylase: A9237_01305.

[Reaction sequence 84 (genes listed for only part of it)]
1) GMP <=> Guanosine. GMP + H2O <=> Guanosine + Orthophosphate (R01227, EC 3.1.3.5). Catalysed by 5'-nucleotidase: A9237_20825; 5'/3'-nucleotidase: A9237_11060; 5'-nucleotidase / UDP-sugar diphosphatase: ushA.
2) Guanosine <=> Guanine. Guanosine + Orthophosphate <=> Guanine + alpha-D-Ribose 1-phosphate (R02147, EC 2.4.2.1). Catalysed by purine-nucleoside phosphorylase: A9237_01085, A9237_11755, A9237_18025; purine-nucleoside/S-methyl-5'-thioadenosine phosphorylase / adenosine deaminase: A9237_05610; purine/pyrimidine-nucleoside phosphorylase: A9237_26570.
3) Guanine <=> Xanthine. Guanine + H2O <=> Xanthine + Ammonia (R01676, EC 3.5.4.3). Catalysed by guanine deaminase: A9237_02465.
4) Xanthine <=> Urate. Reaction R02103 or R02107. No gene is listed for this step.

[Reaction sequence 85 (genes listed for only part of it)]
1) L-Arginine <=> Agmatine. L-Arginine <=> Agmatine + CO2 (R00566, EC 4.1.1.19). Catalysed by arginine decarboxylase: A9237_16890.
2) Agmatine <=> Putrescine. Agmatine + H2O <=> Putrescine + Urea (R01157, EC 3.5.3.11). Catalysed by agmatinase: A9237_16885.
3) New starting compound: S-Adenosyl-L-methionine <=> S-Adenosylmethioninamine. Reaction R00178. No gene is listed for this step.
4) S-Adenosylmethioninamine + Putrescine <=> Spermidine. Reaction R01920. No gene is listed for this step.

[Reaction sequence 86 (genes listed for only part of it)]
1) Triacylglycerol <=> 1,2-Diacyl-sn-glycerol. Triacylglycerol + H2O <=> 1,2-Diacyl-sn-glycerol + Fatty acid (R02250, EC 3.1.1.3). Catalysed by triacylglycerol lipase: A9237_02035.
2) 1,2-Diacyl-sn-glycerol <=> 1-Acylglycerol. 1,2-Diacyl-sn-glycerol + H2O <=> 1-Acylglycerol + Fatty acid (R02687, EC 3.1.1.3). Catalysed by triacylglycerol lipase: A9237_02035.
3) 1-Acylglycerol <=> Glycerol. Reaction R01351. No gene is listed for this step.

[Reaction sequence 87 (genes listed for only part of it)]
1) UDP-N-acetyl-alpha-D-glucosamine <=> N-Acetyl-D-mannosamine. UDP-N-acetyl-alpha-D-glucosamine + H2O <=> N-Acetyl-D-mannosamine + UDP (R00414, EC 3.2.1.183). Catalysed by UDP-N-acetylglucosamine 2-epimerase (hydrolysing): A9237_07150.
2) N-Acetyl-D-mannosamine <=> N-Acetylneuraminate. N-Acetylneuraminate + Orthophosphate <=> N-Acetyl-D-mannosamine + Phosphoenolpyruvate + H2O (R01804, EC 2.5.1.56). Catalysed by N-acetylneuraminate synthase: A9237_07155.
3) N-Acetylneuraminate <=> CMP-N-acetylneuraminate. Reaction R01117. No gene is listed for this step.

[Reaction sequence 88 (genes listed for only part of it)]
1) Sedoheptulose 7-phosphate <=> D-glycero-alpha-D-manno-Heptose 7-phosphate (R09769, EC 5.3.1.28). Catalysed by D-sedoheptulose 7-phosphate isomerase: A9237_12610.
2) D-glycero-alpha-D-manno-Heptose 7-phosphate <=> D-glycero-alpha-D-manno-Heptose 1,7-bisphosphate. Reaction R09770. No gene is listed for this step.
3) D-glycero-alpha-D-manno-Heptose 1,7-bisphosphate <=> D-glycero-alpha-D-manno-Heptose 1-phosphate. D-glycero-alpha-D-manno-Heptose 1,7-bisphosphate + H2O <=> D-glycero-alpha-D-manno-Heptose 1-phosphate + Orthophosphate (R09771, EC 3.1.3.83). Catalysed by D-glycero-D-manno-heptose 1,7-bisphosphate phosphatase: A9237_04865, A9237_15350.
4) D-glycero-alpha-D-manno-Heptose 1-phosphate <=> GDP-D-glycero-alpha-D-manno-heptose. Reaction R09772. No gene is listed for this step.

[Reaction sequence 89 (genes listed for only part of it)]
1) D-Fructose 6-phosphate <=> D-Mannose 6-phosphate. D-Mannose 6-phosphate <=> D-Fructose 6-phosphate (R00772, EC 5.3.1.8). Catalysed by mannose-6-phosphate isomerase: A9237_18395, A9237_21350, A9237_23290, A9237_24430.
2) D-Mannose 6-phosphate <=> D-Mannose 1-phosphate (R01818, EC 5.4.2.8). Catalysed by phosphomannomutase: A9237_23080.
3) D-Mannose 1-phosphate <=> GDP-mannose. Reaction R00885. No gene is listed for this step.

[Further reactions]
* 3-Hydroxypropionyl-CoA <=> Propenoyl-CoA. 3-Hydroxypropionyl-CoA <=> Propenoyl-CoA + H2O (R03045, EC 4.2.1.17). Catalysed by 3-hydroxyacyl-CoA dehydrogenase / enoyl-CoA hydratase / 3-hydroxybutyryl-CoA epimerase: A9237_13040; 3-hydroxyacyl-CoA dehydrogenase / enoyl-CoA hydratase / 3-hydroxybutyryl-CoA epimerase / enoyl-CoA isomerase: A9237_08440.
* Propenoyl-CoA <=> Propanoyl-CoA. Propanoyl-CoA + NADP+ <=> Propenoyl-CoA + NADPH + H+ (R00919, EC 1.3.1.-). Catalysed by acrylyl-CoA reductase (NADPH): A9237_08430.
* Acetaldehyde <=> Acetyl-CoA. Acetaldehyde + CoA + NAD+ <=> Acetyl-CoA + NADH + H+ (R00228, EC 1.2.1.10). Catalysed by acetaldehyde dehydrogenase / alcohol dehydrogenase: A9237_13440.
* 3-Oxo-OPC8-CoA <=> OPC6-CoA. OPC6-CoA + Acetyl-CoA <=> CoA + 3-Oxo-OPC8-CoA (R07891, EC 2.3.1.16). Catalysed by acetyl-CoA acyltransferase: A9237_08435, A9237_13035.
* 3-Oxo-OPC6-CoA <=> OPC4-CoA. OPC4-CoA + Acetyl-CoA <=> CoA + 3-Oxo-OPC6-CoA (R07895, EC 2.3.1.16). Catalysed by acetyl-CoA acyltransferase: A9237_08435, A9237_13035.
* 3-Oxo-OPC4-CoA <=> (+)-7-Isojasmonic acid CoA. (+)-7-Isojasmonic acid CoA + Acetyl-CoA <=> CoA + 3-Oxo-OPC4-CoA (R07899, EC 2.3.1.16). Catalysed by acetyl-CoA acyltransferase: A9237_08435, A9237_13035.
* Acetoacetyl-CoA <=> (R)-3-Hydroxybutanoyl-CoA. (R)-3-Hydroxybutanoyl-CoA + NADP+ <=> Acetoacetyl-CoA + NADPH + H+ (R01977, EC 1.1.1.36). Catalysed by acetoacetyl-CoA reductase: A9237_19170.
* 2-Oxoglutarate <=> L-Glutamate. L-Glutamate + NADP+ + H2O <=> 2-Oxoglutarate + Ammonia + NADPH + H+ (R00248, EC 1.4.1.13). Catalysed by glutamate synthase (NADPH) large chain: A9237_05965, A9237_05975; glutamate synthase (NADPH) small chain: A9237_01955, gltD (A9237_05970), A9237_05980.
* 5'-Methylthioadenosine <=> 5-Methylthio-D-ribose. 5'-Methylthioadenosine + H2O <=> Adenine + 5-Methylthio-D-ribose (R01401, EC 3.2.2.9). Catalysed by adenosylhomocysteine nucleosidase: A9237_05990, A9237_22565, A9237_24340.
* 5'-Methylthioadenosine <=> S-Methyl-5-thio-D-ribose 1-phosphate. 5'-Methylthioadenosine + Orthophosphate <=> Adenine + S-Methyl-5-thio-D-ribose 1-phosphate (R01402, EC 2.4.2.28). Catalysed by purine-nucleoside/S-methyl-5'-thioadenosine phosphorylase / adenosine deaminase: A9237_05610.
* 4-Methylthio-2-oxobutanoic acid <=> L-Methionine. 4-Methylthio-2-oxobutanoic acid + L-Glutamate <=> L-Methionine + 2-Oxoglutarate (R07396, EC 2.6.1.57). Catalysed by aromatic-amino-acid transaminase: A9237_14795.
* (S)-3-Hydroxy-3-methylglutaryl-CoA <=> (R)-Mevalonate. (R)-Mevalonate + CoA + 2 NADP+ <=> (S)-3-Hydroxy-3-methylglutaryl-CoA + 2 NADPH + 2 H+ (R02082, EC 1.1.1.34). Catalysed by hydroxymethylglutaryl-CoA reductase (NADPH): A9237_21380.
* trans-Anhydromevalonate 5-phosphate <=> Isopentenyl phosphate. trans-Anhydromevalonate 5-phosphate <=> Isopentenyl phosphate + CO2 (R12895, EC 4.1.1.126). Catalysed by flavin prenyltransferase: A9237_06645.
* 5-Oxopentanoate <=> Glutarate. 5-Oxopentanoate + NAD+ + H2O <=> Glutarate + NADH + H+ (R02401, EC 1.2.1.20). Catalysed by succinate-semialdehyde dehydrogenase / glutarate-semialdehyde dehydrogenase: gabD.
* (S)-2-Hydroxyglutarate <=> 2-Oxoglutarate. (S)-2-Hydroxyglutarate + Quinone <=> 2-Oxoglutarate + Hydroquinone (R12217, EC 1.1.5.13). Catalysed by (S)-2-hydroxyglutarate dehydrogenase: A9237_16990.
* L-Lysine <=> D-Lysine (R00460, EC 5.1.1.10). Catalysed by amino-acid racemase: A9237_22570.
* L-2-Aminoadipate <=> 2-Oxoadipate. L-2-Aminoadipate + 2-Oxoglutarate <=> 2-Oxoadipate + L-Glutamate (R01939, EC 2.6.1.39). Catalysed by 2-aminoadipate transaminase: A9237_23855.
* (R)-2-Hydroxyglutarate <=> 2-Oxoglutarate (R13036, EC 1.1.-.-). Catalysed by (R)-2-hydroxyglutarate dehydrogenase: A9237_01555.
* Uridine <=> alpha-D-Ribose 1-phosphate. Uridine + Orthophosphate <=> Uracil + alpha-D-Ribose 1-phosphate (R01876, EC 2.4.2.2, 2.4.2.3). Catalysed by uridine phosphorylase: A9237_03510, A9237_22515; purine/pyrimidine-nucleoside phosphorylase: A9237_26570.
* UDP-glucose <=> UDP-glucuronate. UDP-glucose + H2O + 2 NAD+ <=> UDP-glucuronate + 2 NADH + 2 H+ (R00286, EC 1.1.1.22). Catalysed by UDPglucose 6-dehydrogenase: A9237_07030.
* 5-Carboxy-2-pentenoyl-CoA <=> (3S)-3-Hydroxyadipyl-CoA. 5-Carboxy-2-pentenoyl-CoA + H2O <=> (3S)-3-Hydroxyadipyl-CoA (R06942, EC 4.2.1.17). Catalysed by 3-hydroxyacyl-CoA dehydrogenase / enoyl-CoA hydratase / 3-hydroxybutyryl-CoA epimerase: A9237_13040; 3-hydroxyacyl-CoA dehydrogenase / enoyl-CoA hydratase / 3-hydroxybutyryl-CoA epimerase / enoyl-CoA isomerase: A9237_08440.

This pathway is Metabolic pathways - Vibrio owensii.
KEGG pathway vow01100
